2098.79 (emmamglass/PATHGENN): genome-scale metabolic model of Metamycoplasma hominis
File 2098.79.sbml in the GitHub repository emmamglass/PATHGENN.

The model has 424 reactions, 473 metabolites and 121 genes. Metabolites by compartment: cytosol 417, extracellular 56.
The model file names no subsystems; reactions are grouped by the subsystem or pathway that their identifiers have in BiGG, VMH, KEGG or MetaCyc, so a group may be only a fragment of its pathway.

Subsystems (reactions, genes):
- Reactions with no subsystem: 63, 16
- Exchange and demand reactions: 57, 0
- Transport: 50, 0
- Purine metabolism: 44, 20
- Pyrimidine metabolism: 30, 14
- Glycolysis / Gluconeogenesis: 14, 13
- Pentose phosphate pathway: 10, 8
- Cysteine and methionine metabolism: 8, 9
- Nicotinate and nicotinamide metabolism: 7, 6
- Fatty acid elongation: 7, 1
- Drug metabolism - other enzymes: 6, 4
- Pantothenate and CoA biosynthesis: 6, 1
- Glycine, serine and threonine metabolism: 5, 3
- Arginine and proline metabolism: 5, 4
- Glycerophospholipid metabolism: 5, 3
- Valine, leucine and isoleucine degradation: 5, 1
- One carbon pool by folate: 4, 4
- Phenylalanine metabolism: 4, 5
- Alanine, aspartate and glutamate metabolism: 4, 2
- Carbon fixation in photosynthetic organisms: 3, 4
- Riboflavin metabolism: 3, 6
- Selenocompound metabolism: 3, 6
- Thiamine metabolism: 3, 4
- Pyruvate metabolism: 3, 2
- Porphyrin and chlorophyll metabolism: 3, 4
- Lysine biosynthesis: 3, 2
- Tyrosine metabolism: 3, 0
- Vitamin B6 metabolism: 2, 1
- Starch and sucrose metabolism: 2, 1
- Methane metabolism: 2, 3
- Fructose and mannose metabolism: 2, 3
- Sulfur metabolism: 2, 3
- Aminoacyl-tRNA biosynthesis: 2, 3
- Tryptophan metabolism: 2, 2
- Phenylalanine, tyrosine and tryptophan biosynthesis: 2, 2
- Glutathione metabolism: 2, 2
- Ubiquinone and other terpenoid-quinone biosynthesis: 2, 2
- Glycerolipid metabolism: 2, 2
- Fatty Acid Degradation: 2, 1
- Butanoate metabolism: 2, 1
- Propanoate metabolism: 2, 2
- Biosynthesis of ansamycins: 2, 1
- archaetidylserine and archaetidylethanolamine biosynthesis: 2, 0
- superpathway of pyrimidine deoxyribonucleotides de novo biosynthesis (E. coli): 2, 0
- Galactose metabolism: 1, 1
- Nitrogen metabolism: 1, 2
- Styrene degradation: 1, 2
- Aminobenzoate degradation: 1, 2
- Caprolactam degradation: 1, 1
- D-Arginine and D-ornithine metabolism: 1, 1
- molybdenum cofactor biosynthesis: 1, 1
- beta-Alanine metabolism: 1, 1
- unsaturated, even numbered fatty acid beta-oxidation: 1, 1
- Fatty acid biosynthesis: 1, 1
- Taurine and hypotaurine metabolism: 1, 1
- Peptidoglycan biosynthesis: 1, 1
- oxalate degradation I: 1, 0
- pyruvate fermentation to butanoate: 1, 0
- L-methionine biosynthesis IV (archaea): 1, 0
- 4-aminophenol degradation: 1, 0
- L-leucine degradation I: 1, 0
- assimilatory sulfate reduction II: 1, 0
- iron reduction and absorption: 1, 0
- L-lysine degradation IX: 1, 0
- nitrogen fixation II (flavodoxin): 1, 0
- Valine, leucine and isoleucine biosynthesis: 1, 0
- L-proline biosynthesis II (from arginine): 1, 0
- nitrite-dependent anaerobic methane oxidation: 1, 0
- Bisphenol degradation: 1, 0
- hydrogen production I: 1, 0
- nitrate reduction I (denitrification): 1, 0
- L-isoleucine biosynthesis V: 1, 0
- mixed acid fermentation: 1, 0
- NAD/NADH phosphorylation and dephosphorylation: 1, 0
- L-valine degradation I: 1, 0
- L-lysine degradation XI (mammalian): 1, 0

Biomass reaction Biomass Reaction: 0.4 Protein biosynthesis + 0.15 RNA transcription + 0.05 DNA replication + 0.05 Lipid + 0.2 Cofactor Pool + 20 H2O + 20 ATP => Biomass + 20 ADP + 20 Phosphate